A KEGG organism pathway
Organism: Saccharomonospora xinjiangensis (Prokaryotes > Bacteria > Actinomycetota > Saccharomonospora)
Derived from the reference map by orthology, which does not show that the pathway is active here.

## Reaction sequence 1 (genes listed for only part of it)
1) Nitrate => Nitrite. Nitrite + Acceptor + H2O <=> Nitrate + Reduced acceptor (R00798, EC 1.7.99.-). Catalysed by nitrate reductase / nitrite oxidoreductase, alpha subunit: narG (EYD13_14560); nitrate reductase / nitrite oxidoreductase, beta subunit: narY (EYD13_14565); nitrate reductase gamma subunit: narX3 (EYD13_14575). Alternatively: Nitrate + Hydroquinone <=> Nitrite + Quinone + H2O (R09497, EC 1.7.5.1). Catalysed by nitrate reductase / nitrite oxidoreductase, alpha subunit: narG; nitrate reductase / nitrite oxidoreductase, beta subunit: narY; nitrate reductase gamma subunit: narX3.
2) Nitrite => Ammonia. Reaction R00787 or R05712. No gene is listed for this step.

This pathway is Nitrogen cycle - Saccharomonospora xinjiangensis.
KEGG pathway sacc01310
Class: Pathway map

This map is essentially the same as map00910 Nitrogen metabolism, but an emphasis here is how chemical compounds are transformed as a biogeochemical cycle and how different microorganisms are involved in specific transformation processes represented by KEGG module M numbers. They include: nitrogen fixation of converting atmospheric nitrogen to ammonia by diazotrophs, such as Rhizobium and Klebsiella, nitrification or oxidation of ammonia to nitrite and nitrate by denitrifying bacteria, such as Nitrosospira, denitrification or reduction of nitrate ultimately to molecular nitrogen by denitrifying bacteria, such as Pseudomonas, dissimilatory nitrate reduction from nitrate to ammonia by many bacteria including Enterobacteria, and annamox or anaerobic ammonium oxidation for conversion of nitrite and ammonium ion directly to molecular nitrogen by certain Planctomycetota. In the nitrogen cycle, eukaryotes are involved only in the energy-consuming assimilatory nitrate reduction. More details of organism groups responsible for each transformation step can be viewed from Taxonomy mapping.
